One subsystem of AGORA2 Escherichia coli 99 0672, a genome-scale metabolic model of Escherichia coli 99 0672, version 2.01: 4 reactions and 9 genes.

1. Retinol Dehydrogenase (All-Trans), EC 1.1.1.1, 1.1.1.105
   NAD+ + All-trans-Retinol <-> H+ + NADH + All-trans-Retinal  (cytosol)
   Genes: BD83_RS04785 or BD83_RS17310 or BD83_RS23400 or BD83_RS01005 or BD83_RS15960

2. Retinol Isomerase (11-Cis), EC 5.2.1.7
   All-trans-Retinol <-> 11-cis-retinol  (cytosol)
   Genes: WP_001216325.1

3. Long-Chain-Alcohol O-Fatty-Acyltransferase, EC 2.3.1.75, 2.3.1.76, 2.3.1.135
   Palmitoyl-CoA (n-C16:0CoA) + 11-cis-retinol <-> 11-Cis-Retinyl-Palmitate + CoA  (cytosol)
   Genes: WP_000582946.1 or BD83_RS10940 or WP_000086716.1

4. Acyl-CoA:retinol O-acyltransferase
   Acyl coenzyme A + All-trans-Retinol <-> Retinyl Ester + CoA + H+  (cytosol)
   Genes: WP_000086716.1 or BD83_RS10940 or WP_000582946.1

Subsystem: Vitamin A metabolism